One subsystem of filtered-Reactions.tbl (DriesClose/Validation-PaRMMoSaHN), a genome-scale metabolic model of an organism or community that the file does not name: 16 reactions and 11 genes.

1. L-Leucine:2-oxoglutarate aminotransferase, EC 2.6.1.42
   2-Oxoglutarate + L-Leucine <-> L-Glutamate + 4MOP  (cytosol)
   Genes: MAHDIM_07335
   KEGG R01090; MetaNetX MNXR96229

2. L-Valine:2-oxoglutarate aminotransferase, EC 2.6.1.42
   2-Oxoglutarate + L-Valine <-> L-Glutamate + 3-Methyl-2-oxobutanoate  (cytosol)
   Genes: MAHDIM_07335
   KEGG R01214; MetaNetX MNXR96230

3. L-Isoleucine:2-oxoglutarate aminotransferase, EC 2.6.1.42
   2-Oxoglutarate + L-Isoleucine <-> L-Glutamate + 3MOP  (cytosol)
   Genes: MAHDIM_07335
   KEGG R02199; MetaNetX MNXR96228

4. 2,3-Dihydroxy-3-methylbutanoate hydro-lyase, EC 4.2.1.9
   2,3-Dihydroxy-isovalerate -> H2O + 3-Methyl-2-oxobutanoate  (cytosol)
   Genes: MAHDIM_06890
   KEGG R01209; MetaNetX MNXR106867

5. (R)-2-Methylmalate hydro-lyase, EC 4.2.1.35
   D-Citramalate <-> H2O + Citraconate  (cytosol)
   Genes: MAHDIM_06875 and MAHDIM_06880
   KEGG R03896; MetaNetX MNXR108509

6. (R)-2,3-Dihydroxy-3-methylbutanoate hydro-lyase, EC 4.2.1.9
   (2R)-2,3-dihydroxy-3-methylbutanoate -> H2O + 3-Methyl-2-oxobutanoate  (cytosol)
   Genes: MAHDIM_06890

7. pyruvate:pyruvate acetaldehydetransferase (decarboxylating), EC 2.2.1.6, 4.1.3.18
   H+ + 2 Pyruvate -> CO2 + ALCTT  (cytosol)
   Genes: (MAHDIM_06735 or MAHDIM_06895 or MAHDIM_11745) and MAHDIM_06900
   KEGG R00006; MetaNetX MNXR106335

8. 2-Acetolactate pyruvate-lyase (carboxylating), EC 2.2.1.6, 4.1.3.18
   ALCTT + TPP <-> Pyruvate + 2-Hydroxyethyl-ThPP  (cytosol)
   Genes: (MAHDIM_06735 or MAHDIM_06895 or MAHDIM_11745) and MAHDIM_06900
   KEGG R03050; MetaNetX MNXR107912

9. pyruvate:thiamin diphosphate acetaldehydetransferase (decarboxylating), EC 2.2.1.6, 4.1.3.18
   H+ + Pyruvate + TPP -> CO2 + 2-Hydroxyethyl-ThPP  (cytosol)
   Genes: MAHDIM_00660 and (MAHDIM_00665 or MAHDIM_06900) and (MAHDIM_06735 or MAHDIM_06895 or MAHDIM_11745)
   KEGG R00014; MetaNetX MNXR102428

10. (S)-2-Aceto-2-hydroxybutanoate pyruvate-lyase (carboxylating), EC 2.2.1.6, 4.1.3.18
   2-Hydroxyethyl-ThPP + 2-Oxobutyrate <-> TPP + 2-Aceto-2-hydroxybutanoate  (cytosol)
   Genes: (MAHDIM_06735 or MAHDIM_06895 or MAHDIM_11745) and MAHDIM_06900

11. (S)-2-Acetolactate pyruvate-lyase (carboxylating), EC 2.2.1.6, 4.1.3.18
   TPP + (2S)-2-hydroxy-2-methyl-3-oxobutanoate <-> Pyruvate + 2-Hydroxyethyl-ThPP  (cytosol)
   Genes: (MAHDIM_06735 or MAHDIM_06895 or MAHDIM_11745) and MAHDIM_06900

12. pyruvate:2-oxobutanoate acetaldehydetransferase (decarboxylating), EC 2.2.1.6, 4.1.3.18
   H+ + Pyruvate + 2-Oxobutyrate -> CO2 + 2-Aceto-2-hydroxybutanoate  (cytosol)
   Genes: (MAHDIM_06735 or MAHDIM_06895 or MAHDIM_11745) and MAHDIM_06900

13. ketol-acid reductoisomerase (2-Acetolactate), EC 1.1.1.86, 1.1.1.89
   H+ + NADPH + 2-Aceto-2-hydroxybutanoate <-> NADP + 2,3-Dihydroxy-3-methylvalerate  (cytosol)
   Genes: MAHDIM_06905

14. (R)-2,3-Dihydroxy-3-methylpentanoate hydro-lyase, EC 4.2.1.9
   2,3-Dihydroxy-3-methylvalerate -> H2O + 3MOP  (cytosol)
   Genes: MAHDIM_06890

15. dihydroxy-acid dehydratase (2,3-dihydroxy-3-methylpentanoate), EC 4.2.1.9
   2,3-Dihydroxy-3-methylvalerate -> H2O + (R)-2-Oxo-3-methylpentanoate  (cytosol)
   Genes: MAHDIM_06890

16. pyruvate:pyruvate acetaldehydetransferase (decarboxylating), EC 2.2.1.6, 4.1.3.18
   H+ + 2 Pyruvate -> CO2 + (2S)-2-hydroxy-2-methyl-3-oxobutanoate  (cytosol)
   Genes: (MAHDIM_06735 or MAHDIM_06895 or MAHDIM_11745) and MAHDIM_06900

Genes: MAHDIM_06735, MAHDIM_06895, MAHDIM_11745, MAHDIM_06900, MAHDIM_00660, MAHDIM_00665, MAHDIM_07335, MAHDIM_06890, MAHDIM_06875, MAHDIM_06880, MAHDIM_06905

Subsystem: L-isoleucine biosynthesis II